Pathway: Mismatch repair - Pseudomonas aeruginosa LESB58
KEGG pathway pag03430
Organism: Pseudomonas aeruginosa LESB58 (Prokaryotes > Bacteria > other Gammaproteobacteria > Pseudomonas)
Projected from a reference pathway through KEGG orthologs, so not all of it need apply to this organism.
Class: Genetic Information Processing > Replication and repair

[Genes]
* mutS (PLES_14151): DNA mismatch repair protein MutS [K03555]
* mutL (PLES_53321): DNA mismatch repair protein MutL [K03572]
* uvrD (PLES_58381): DNA helicase II [K03657; EC 5.6.2.4]
* sbcB (PLES_46941): exodeoxyribonuclease I [K01141; EC 3.1.11.1]
* xseA (PLES_11971): exodeoxyribonuclease VII large subunit [K03601; EC 3.1.11.6]
* xseB (PLES_09341): exodeoxyribonuclease VII small subunit [K03602; EC 3.1.11.6]
* recJ (PLES_12571): single-stranded-DNA-specific exonuclease RecJ [K07462; EC 3.1.-.-]
* ssb (PLES_06951): single-stranded DNA-binding protein [K03111]
* PLES_27021: Putative single-stranded DNA binding protein [K03111]
* dnaE (PLES_13951): DNA polymerase III, alpha chain [K02337; EC 2.7.7.7]
* dnaN (PLES_00011): DNA polymerase III, beta chain [K02338; EC 2.7.7.7]
* dnaX (PLES_37961): DNA polymerase subunits gamma and tau [K02343; EC 2.7.7.7]
* holA (PLES_09861): DNA polymerase III, delta subunit [K02340; EC 2.7.7.7]
* holB (PLES_21021): DNA polymerase III, delta prime subunit [K02341; EC 2.7.7.7]
* PLES_18351: probable nuclease [K02342; EC 2.7.7.7]
* dnaQ (PLES_35111): DNA polymerase III, epsilon chain [K02342; EC 2.7.7.7]
* holC (PLES_11421): DNA polymerase III, chi subunit [K02339; EC 2.7.7.7]
* lig (PLES_37991): DNA ligase [K01972; EC 6.5.1.2]
